72759.16 (emmamglass/PATHGENN): Limonene and pinene degradation
Organism: Staphylococcus aureus
6 reactions and 10 genes.
The model file names no subsystems; reactions are grouped by the subsystem or pathway that their identifiers have in BiGG, VMH, KEGG or MetaCyc, so a group may be only a fragment of its pathway.
Identifiers like sau:SA1924 are KEGG genes, often of other species, which seem to stand in for this genome's matching genes.

reaction | equation | compartment | EC | gene rule | PMID
Aldehyde:NAD+ oxidoreductase | Perillaldehyde + H2O + NAD <=> Perillic acid + NADH + 2 H+ | cytosol | 1.2.1.3 | sau:SA1924 or sau:SA0162 or sau:SA1736 | -
4-isopropenyl-7-methyloxepan-2-one lactonohydrolase | (4S,7R)-4-Isopropenyl-7-methyl-2-oxo-oxepanone + H2O => (3S)-6-Hydroxy-3-isopropenyl-heptanoate + H+ | cytosol | 3.1.1.83 | lmoi:VV02_08280 or seq:SZO_15360 or brev:E7T10_04630 or lmoi:VV02_16325 | -
limonene,NADPH:oxygen oxidoreductase | (+)-Limonene + NADPH + O2 + H+ => Limonene oxide + H2O + NADP | cytosol | 1.14.13.107 | mmal:CKJ54_11660 or sphd:HY78_18285 or mmar:MODMU_2453 | -
(S)-limonene,NADH:oxygen oxidoreductase | Limonene + NADH + O2 + H+ => (4S)-Limonene-1,2-epoxide + H2O + NAD | cytosol | 1.14.13.107 | mmal:CKJ54_11660 or sphd:HY78_18285 or mmar:MODMU_2453 | -
Limonene 1,2-Monooxygenase | NADH + O2 + H+ + (+)-Limonene => H2O + NAD + Limonene oxide | cytosol | 1.14.13.107 | mmal:CKJ54_11660 or sphd:HY78_18285 or mmar:MODMU_2453 | -
(S)-limonene,NADPH:oxygen oxidoreductase | NADPH + O2 + H+ + Limonene => H2O + NADP + (4S)-Limonene-1,2-epoxide | cytosol | 1.14.13.107 | mmal:CKJ54_11660 or sphd:HY78_18285 or mmar:MODMU_2453 | -